One subsystem of NP_bin_49_pep (JianfengLiu1/Biohydrogen_GEMs_iMeta), a genome-scale metabolic model of an organism or community that the file does not name: 5 reactions and 2 genes.
The model file names no subsystems; reactions are grouped by the subsystem or pathway that their identifiers have in BiGG, VMH, KEGG or MetaCyc, so a group may be only a fragment of its pathway.

1. Cytochrome oxidase bo3 (ubiquinol-8: 4 protons) (periplasm)
   4 H+ [cytosol] + 0.5 O2 [cytosol] + Ubiquinol-8 [cytosol] => H2O [cytosol] + 4 H+ [periplasm] + Ubiquinone-8 [cytosol]

2. NADPH Quinone Reductase (Menaquinone-8)
   H+ + Menaquinone 8 + NADPH => Menaquinol 8 + NADP+  (cytosol)
   Genes: NP_bin_49_GM000674

3. Polyphosphate kinase
   ATP + Phosphate => ADP + Diphosphate  (cytosol)
   Genes: NP_bin_49_GM000190

4. Polyphosphate kinase
   ATP + Diphosphate => ADP + Inorganic triphosphate  (cytosol)
   Genes: NP_bin_49_GM000190

5. Thioredoxin reductase (NADPH), EC 1.6.4.5, 1.8.1.9
   H+ + NADPH + Oxidized thioredoxin => NADP+ + Reduced thioredoxin  (cytosol)

Subsystem: Oxidative Phosphorylation